A KEGG organism pathway
Organism: Burkholderia mallei 2002734299 (Prokaryotes > Bacteria > Betaproteobacteria > Burkholderia)
The steps and any description are KEGG's general ones. This genome's genes are matched to them by orthology.

## Reaction sequence 1
Step 1: Pimeloyl-[acyl-carrier protein] => 8-Amino-7-oxononanoate. Pimeloyl-[acyl-carrier protein] + L-Alanine <=> 8-Amino-7-oxononanoate + Acyl-carrier protein + CO2 (R10124, EC 2.3.1.47). Catalysed by 8-amino-7-oxononanoate synthase: bioF (BM45_234), BM45_2453.
Step 2: New starting compound: Pimeloyl-CoA => 8-Amino-7-oxononanoate. Pimeloyl-CoA + L-Alanine <=> 8-Amino-7-oxononanoate + CoA + CO2 (R03210, EC 2.3.1.47). Catalysed by 8-amino-7-oxononanoate synthase: bioF, BM45_2453.
Step 3: 8-Amino-7-oxononanoate => 7,8-Diaminononanoate. S-Adenosyl-L-methionine + 8-Amino-7-oxononanoate <=> S-Adenosyl-4-methylthio-2-oxobutanoate + 7,8-Diaminononanoate (R03231, EC 2.6.1.62). Catalysed by adenosylmethionine---8-amino-7-oxononanoate aminotransferase: bioA (BM45_233).
Step 4: 7,8-Diaminononanoate => Dethiobiotin. ATP + 7,8-Diaminononanoate + CO2 <=> ADP + Orthophosphate + Dethiobiotin (R03182, EC 6.3.3.3). Catalysed by dethiobiotin synthetase: bioD (BM45_235).
Step 5: Dethiobiotin => Biotin. Dethiobiotin + Sulfur donor + 2 S-Adenosyl-L-methionine + 2 e- + 2 H+ <=> Biotin + 2 L-Methionine + 2 5'-Deoxyadenosine (R01078, EC 2.8.1.6). Catalysed by biotin synthase: bioB (BM45_236).

## Reaction sequence 2 (genes listed for only part of it)
Step 1: Malonyl-[acyl-carrier protein] => Malonyl-[acp] methyl ester. S-Adenosyl-L-methionine + Malonyl-[acyl-carrier protein] <=> S-Adenosyl-L-homocysteine + Malonyl-[acp] methyl ester (R09543, EC 2.1.1.197). Catalysed by malonyl-CoA O-methyltransferase: BM45_2796.
Step 2: Malonyl-[acp] methyl ester => 3-Ketoglutaryl-[acp] methyl ester. Malonyl-[acp] methyl ester + Malonyl-[acyl-carrier protein] <=> 3-Ketoglutaryl-[acp] methyl ester + CO2 + Acyl-carrier protein (R10115, EC 2.3.1.179). Catalysed by 3-oxoacyl-[acyl-carrier-protein] synthase II: fabF (BM45_962).
Step 3: 3-Ketoglutaryl-[acp] methyl ester => 3-Hydroxyglutaryl-[acp] methyl ester. 3-Ketoglutaryl-[acp] methyl ester + NADPH + H+ <=> 3-Hydroxyglutaryl-[acp] methyl ester + NADP+ (R10116, EC 1.1.1.100). Catalysed by 3-oxoacyl-[acyl-carrier protein] reductase: BM45_1141, fabG (BM45_960), BM45_3499, BM45_3242, BM45_2213.
Step 4: 3-Hydroxyglutaryl-[acp] methyl ester => Enoylglutaryl-[acp] methyl ester. 3-Hydroxyglutaryl-[acp] methyl ester <=> Enoylglutaryl-[acp] methyl ester + H2O (R10117, EC 4.2.1.59). Catalysed by 3-hydroxyacyl-[acyl-carrier-protein] dehydratase: fabZ (BM45_1371).
Step 5: Enoylglutaryl-[acp] methyl ester => Glutaryl-[acp] methyl ester. Enoylglutaryl-[acp] methyl ester + NADPH + H+ <=> Glutaryl-[acp] methyl ester + NADP+ (R10118, EC 1.3.1.10). Catalysed by enoyl-[acyl-carrier protein] reductase I: BM45_3663, BM45_1312.
Step 6: Glutaryl-[acp] methyl ester => 3-Ketopimeloyl-[acp] methyl ester. Glutaryl-[acp] methyl ester + Malonyl-[acyl-carrier protein] <=> 3-Ketopimeloyl-[acp] methyl ester + CO2 + Acyl-carrier protein (R10119, EC 2.3.1.179). Catalysed by 3-oxoacyl-[acyl-carrier-protein] synthase II: fabF.
Step 7: 3-Ketopimeloyl-[acp] methyl ester => 3-Hydroxypimeloyl-[acp] methyl ester. 3-Ketopimeloyl-[acp] methyl ester + NADPH + H+ <=> 3-Hydroxypimeloyl-[acp] methyl ester + NADP+ (R10120, EC 1.1.1.100). Catalysed by 3-oxoacyl-[acyl-carrier protein] reductase: BM45_1141, fabG, BM45_3499, BM45_3242, BM45_2213.
Step 8: 3-Hydroxypimeloyl-[acp] methyl ester => Enoylpimeloyl-[acp] methyl ester. 3-Hydroxypimeloyl-[acp] methyl ester <=> Enoylpimeloyl-[acp] methyl ester + H2O (R10121, EC 4.2.1.59). Catalysed by 3-hydroxyacyl-[acyl-carrier-protein] dehydratase: fabZ.
Step 9: Enoylpimeloyl-[acp] methyl ester => Pimeloyl-[acyl-carrier protein] methyl ester. Enoylpimeloyl-[acp] methyl ester + NADPH + H+ <=> Pimeloyl-[acyl-carrier protein] methyl ester + NADP+ (R10122, EC 1.3.1.10). Catalysed by enoyl-[acyl-carrier protein] reductase I: BM45_3663, BM45_1312.
Step 10: Pimeloyl-[acyl-carrier protein] methyl ester => Pimeloyl-[acyl-carrier protein]. Reaction R09725. No gene is listed for this step.

## Further reactions
8-Amino-7-(carboxyamino)nonanoate => Dethiobiotin. 8-Amino-7-(carboxyamino)nonanoate + ATP <=> Dethiobiotin + ADP + Orthophosphate (R12934, EC 6.3.3.3). Catalysed by dethiobiotin synthetase: bioD.
Biotin => Biotinyl-5'-AMP. ATP + Biotin <=> Diphosphate + Biotinyl-5'-AMP (R01074, EC 6.3.4.15). Catalysed by BirA family transcriptional regulator, biotin operon repressor / biotin---[acetyl-CoA-carboxylase] ligase: BM45_2740.
Biotinyl-5'-AMP => Holo-[carboxylase]. Biotinyl-5'-AMP + Apo-[carboxylase] <=> AMP + Holo-[carboxylase] (R05145, EC 6.3.4.15). Catalysed by BirA family transcriptional regulator, biotin operon repressor / biotin---[acetyl-CoA-carboxylase] ligase: BM45_2740.

The pathway described above: Biotin metabolism - Burkholderia mallei 2002734299
KEGG pathway bmab00780
Class: Metabolism > Metabolism of cofactors and vitamins

Biotin (vitamin H or vitamin B7) is the essential cofactor of biotin-dependent carboxylases, such as pyruvate carboxylase and acetyl-CoA carboxylase. Mammals cannot synthesize biotin, while in bacteria, fungi, and plants it is synthesized from pimelate thioester through different pathways. In E. coli and many organisms, pimelate thioester is derived from malonyl-ACP. The pathway starts with the methylation to malonyl-ACP methyl ester, followed by the fatty acid chain elongation cycle to form pimeloyl-ACP methyl ester, which is then demethylated to form pimeloyl-ACP. Pimeloyl-ACP is converted to biotin through the final four steps in the biotin bicyclic ring assembly, which are conserved among biotin-producing organisms. In B. subtilis, biotin is derived from pimeloyl-ACP formed by oxidative cleavage of long-chain acyl-ACPs. Some bacteria synthesize biotin from pimeloyl-CoA derived from pimelate. Biotin is covalently attached to biotin-dependent carboxylase by biotin protein ligase, also known as holocarboxylase synthase in mammals, to form an active holocarboxylase. After degradation of the biotinylated carboxylase into biocytin, it is further degraded by biotinidase to release free biotin, which is recycled in holocarboxylase synthesis. Biotin is catabolized by beta-oxidation of the valeric acid side chain or oxidation of sulfur in the heterocyclic ring.

## Modules complete in this genome
Biotin biosynthesis, pimeloyl-ACP/CoA => biotin (M00123)
